Tyrosine metabolism in Phascolarctobacterium succinatutens YIT 12067
Subsystem of AGORA 1.03 Phascolarctobacterium succinatutens YIT 12067, a genome-scale metabolic model of Phascolarctobacterium succinatutens YIT 12067. It holds 4 reactions and 2 genes.

- L-Arogenate + NAD+ <=> CO2 + NADH + L-tyrosine in the cytosol. Arogenate dehydrogenase (NAD+), encoded by 626939.3.peg.248.
- 2-Oxoglutarate + L-tyrosine <=> 3-(4-hydroxyphenyl)pyruvate + L-glutamate(1-) in the cytosol. Tyrosine Transaminase (EC 2.6.1.1, 2.6.1.5, 2.6.1.57), encoded by 626939.3.peg.1857.
- NAD+ + Prephenate => 3-(4-hydroxyphenyl)pyruvate + CO2 + NADH in the cytosol. prephenate dehydrogenase (EC 1.3.1.12), encoded by 626939.3.peg.248.
- NADP+ + Prephenate => 3-(4-hydroxyphenyl)pyruvate + CO2 + NADPH in the cytosol. PrephenateNADP+ oxidoreductase(decarboxylating) (EC 1.3.1.13), encoded by 626939.3.peg.248.

Genes: 626939.3.peg.248, 626939.3.peg.1857